KBase model GCF_000010665.1: Porphyrin and chlorophyll metabolism
Organism: Solidesulfovibrio magneticus RS-1
32 reactions and 19 genes.
The model file names no subsystems; reactions are grouped by the subsystem or pathway that their identifiers have in BiGG, VMH, KEGG or MetaCyc, so a group may be only a fragment of its pathway.

1. S-Adenosyl-L-methionine:precorrin-4 C20-methyltransferase, EC 2.1.1.130
   S-Adenosyl-L-methionine + Precorrin 2 ⇌ S-Adenosyl-homocysteine + H+ + Precorrin 3A  (cytosol)
   Genes: DMR_RS07155

2. cobalt-precorrin-4 methyltransferase, EC 2.1.1.133
   S-Adenosyl-L-methionine + Cobalt-precorrin 4 ⇌ S-Adenosyl-homocysteine + H+ + Cobalt-precorrin 5  (cytosol)
   Genes: DMR_RS05420

3. S-adenosyl-L-methionine:precorrin-4 C11 methyltransferase, EC 2.1.1.133
   S-Adenosyl-L-methionine + Precorrin 4 ⇌ S-Adenosyl-homocysteine + H+ + Precorrin 5  (cytosol)
   Genes: DMR_RS05420

4. S-Adenosyl-L-methionine:precorrin-3B C17-methyltransferase, EC 2.1.1.131
   S-Adenosyl-L-methionine + Precorrin 3B ⇌ S-Adenosyl-homocysteine + 2 H+ + Precorrin 4  (cytosol)
   Genes: DMR_RS01080

5. precorrin-3B C17-methyltransferase, EC 2.1.1.131
   S-Adenosyl-L-methionine + Cobalt-precorrin 3 ⇌ S-Adenosyl-homocysteine + Cobalt-precorrin 4  (cytosol)
   Genes: DMR_RS01080

6. 5-aminolevulinate hydro-lyase (adding 5-aminolevulinate and cyclizing; porphobilinogen-forming), EC 4.2.1.24
   2 5-Aminolevulinate → 2 H2O + H+ + Porphobilinogen  (cytosol)
   Genes: DMR_RS02060

7. porphobilinogen:(4-[2-carboxyethyl]-3-[carboxymethyl]pyrrol-2-yl)methyltransferase (hydrolysing), EC 2.5.1.61, 4.3.1.8
   H2O + 4 Porphobilinogen → 4 NH3 + Hydroxymethylbilane  (cytosol)
   Genes: DMR_RS03910

8. Hydroxymethylbilane hydro-lyase(cyclizing), EC 4.2.1.75
   Hydroxymethylbilane ⇌ H2O + UroporphyrinogenIII  (cytosol)
   Genes: DMR_RS20780

9. Uroporphyrinogen-III carboxy-lyase, EC 4.1.1.37
   4 H+ + UroporphyrinogenIII → 4 CO2 + CoproporphyrinogenIII  (cytosol)

10. Coproporphyrinogen:oxygen oxidoreductase(decarboxylating), EC 1.3.3.3
   O2 + 2 H+ + CoproporphyrinogenIII → 2 H2O + 2 CO2 + ProtoporphyrinogenIX  (cytosol)

11. Protoporphyrinogen-IX:oxygen oxidoreductase, EC 1.3.3.4
   3 O2 + 2 ProtoporphyrinogenIX → 6 H2O + 2 Protoporphyrin  (cytosol)

12. protoheme ferro-lyase (protoporphyrin-forming), EC 4.99.1.1
   Protoporphyrin + Fe2+ → Heme + 2 H+  (cytosol)

13. protoheme IX farnesyltransferase, EC 2.5.1.-
   H2O + Heme + Farnesyldiphosphate ⇌ PPi + H+ + hemeO  (cytosol)
   Genes: DMR_RS06900

14. L-threonine-O-3-phosphate carboxy-lyase, EC 4.1.1.81
   H+ + L-Threonine phosphate → CO2 + (R)-1-Aminopropan-2-yl phosphate  (cytosol)
   Genes: DMR_RS01145

15. adenosylcobyric acid:(R)-1-aminopropan-2-yl phosphate ligase, EC 6.3.1.10
   ATP + (R)-1-Aminopropan-2-yl phosphate + Adenosylcobyric acid ⇌ ADP + Phosphate + H+ + Adenosyl cobinamide phosphate  (cytosol)
   Genes: DMR_RS07980

16. Adenosyl cobinamide kinase, EC 2.7.1.156
   ATP + Adenosyl cobinamide ⇌ ADP + H+ + Adenosyl cobinamide phosphate  (cytosol)
   Genes: DMR_RS18575

17. Adenosyl cobinamide phosphate guanyltransferase, EC 2.7.7.62
   GTP + Adenosyl cobinamide phosphate ⇌ PPi + H+ + Adenosylcobinamide-GDP  (cytosol)
   Genes: DMR_RS18575

18. Adenosylcobalamin 5'-phosphate synthase, EC 2.7.8.26
   alpha-Ribazole + Adenosylcobinamide-GDP ⇌ H+ + GMP + Calomide  (cytosol)
   Genes: DMR_RS19805

19. rxn04413, EC 2.7.1.156
   GTP + Adenosyl cobinamide ⇌ GDP + H+ + Adenosyl cobinamide phosphate  (cytosol)
   Genes: DMR_RS18575

20. (S)-4-Amino-5-oxopentanoate 4,5-aminomutase, EC 5.4.3.8
   5-Aminolevulinate ⇌ L-Glutamate1-semialdehyde  (cytosol)
   Genes: DMR_RS00915

21. L-glutamate-semialdehyde: NADP+ oxidoreductase(L-glutamyl-tRNA(Glu)-forming), EC 1.2.1.70
   NADPH + H+ + L-Glutamyl-tRNA-Glu ⇌ NADP + L-Glutamate1-semialdehyde + tRNA-Glu  (cytosol)
   Genes: DMR_RS07640

22. L-Glutamate:tRNA(Glu) ligase (AMP-forming), EC 6.1.1.17, 6.1.1.24
   ATP + L-Glutamate + tRNA-Glu → PPi + AMP + H+ + L-Glutamyl-tRNA-Glu  (cytosol)
   Genes: DMR_RS18745

23. adenosylcobyric acid synthase (glutamine-hydrolysing), EC 6.3.5.10
   4 H2O + 4 ATP + 4 L-Glutamine + Adenosyl cobyrinate diamide ⇌ 4 ADP + 4 Phosphate + 4 L-Glutamate + 4 H+ + Adenosylcobyric acid  (cytosol)
   Genes: DMR_RS01145 and DMR_RS08115

24. adenosylcobyric acid:(R)-1-aminopropan-2-ol ligase (ADP-forming), EC 6.3.1.10
   ATP + 1-Aminopropan-2-ol + Adenosylcobyric acid ⇌ ADP + Phosphate + H+ + Adenosyl cobinamide  (cytosol)
   Genes: DMR_RS07980

25. precorrin-8X methylmutase, EC 5.4.1.2, 5.4.99.60
   2 H+ + Cobalt-precorrin 8 ⇌ Cobyrinate  (cytosol)
   Genes: DMR_RS02350

26. Nicotinate-nucleotide:dimethylbenzimidazole phospho-D-ribosyltransferase, EC 2.4.2.21
   Nicotinate ribonucleotide + Dimethylbenzimidazole ⇌ H+ + Niacin + alpha-Ribazole 5'-phosphate  (cytosol)
   Genes: DMR_RS17815

27. alpha-ribazole 5-phosphate phosphatase, EC 3.1.3.73
   H2O + alpha-Ribazole 5'-phosphate → Phosphate + alpha-Ribazole  (cytosol)

28. S-Adenosyl-L-methionine:uroporphyrin-III C-methyltransferase, EC 4.99.1.4
   2 H+ + Siroheme ⇌ Sirohydrochlorin + Fe2+  (cytosol)
   Genes: DMR_RS00365 and DMR_RS07175

29. sirohydrochlorin cobalt-lyase, EC 4.99.1.3
   Co2+ + Sirohydrochlorin ⇌ 2 H+ + Cobalt-precorrin 2  (cytosol)
   Genes: DMR_RS00365 and DMR_RS07175

30. Precorrin 8X 11,12-methylmutase, EC 5.4.1.2, 5.4.99.61
   3 H+ + Precorrin 8 ⇌ Hydrogenobyrinate  (cytosol)
   Genes: DMR_RS02350

31. S-Adenosyl-L-methionine:uroporphyrin-III C-methyltransferase, EC 1.3.1.76
   NAD + Precorrin 2 → NADH + 2 H+ + Sirohydrochlorin  (cytosol)

32. ATP:cobinamide Cobeta-adenosyltransferase, EC 2.5.1.17
   ATP + H+ + Cobinamide → Triphosphate + Adenosyl cobinamide  (cytosol)